One subsystem of ecModel_batch (SysBioChalmers/EnzymeConstrained_humanModels), a genome-scale metabolic model of Homo sapiens: 228 reactions and 101 genes (part 1 of 2).

1. HMR_8224
   acetyl-CoA + GD3 -> 9-O-acetylated-GD3 + CoA  (cytosol)
   Genes: SLC33A1

2. HMR_8227
   acetyl-CoA + GT3 -> 9-O-acetylated-GT3 + CoA  (cytosol)
   Genes: SLC33A1

3. (arm)
   ceramide pool + PC-LD pool -> pmet_HMR_0735  (Golgi apparatus)
   Genes: SGMS2 or SGMS1

4. (No1)
   pmet_HMR_0735 [Golgi apparatus] + 0.00017921 prot_Q8NHU3 [extracellular] -> SM pool [Golgi apparatus] + 1,2-diacylglycerol-LD-PC pool [Golgi apparatus]
   Genes: SGMS2

5. (No2)
   pmet_HMR_0735 [Golgi apparatus] + 0.00017921 prot_Q86VZ5 [extracellular] -> SM pool [Golgi apparatus] + 1,2-diacylglycerol-LD-PC pool [Golgi apparatus]
   Genes: SGMS1

6. (No1)
   H+ [cytosol] + palmitoyl-CoA [cytosol] + serine [cytosol] + 0.00024155 prot_O15269 [extracellular] + 0.00024155 prot_O15270 [extracellular] + 0.00024155 prot_Q9NUV7 [extracellular] -> 3-dehydrosphinganine [cytosol] + CO2 [cytosol] + CoA [cytosol]
   Genes: SPTLC1 and SPTLC2 and SPTLC3

7. (No1)
   3-dehydrosphinganine [cytosol] + H+ [cytosol] + NADPH [cytosol] + 0.00025961 prot_Q06136 [extracellular] -> NADP+ [cytosol] + sphinganine [cytosol]
   Genes: KDSR

8. (arm)
   ATP + sphinganine -> pmet_HMR_0744  (cytosol)
   Genes: SPHK2 or DBP or SPHK1

9. (No1)
   pmet_HMR_0744 [cytosol] + 0.0065053 prot_Q9NRA0 [extracellular] -> ADP [cytosol] + H+ [cytosol] + sphinganine-1-phosphate [cytosol]
   Genes: SPHK2

10. (arm)
   H2O + sphinganine-1-phosphate -> pmet_HMR_0746  (cytosol)
   Genes: PLPP1 or LPIN2 or LPIN3 or LPIN1 or PLPP2 or PLPP3

11. (No1)
   pmet_HMR_0746 [cytosol] + 7.8468e-07 prot_O14494 [extracellular] -> Pi [cytosol] + sphinganine [cytosol]
   Genes: PLPP1

12. (arm)
   sphinganine + acyl-CoA pool -> pmet_HMR_0750  (cytosol)
   Genes: CERS5 or CERS2 or CERS6

13. (No1)
   pmet_HMR_0750 [cytosol] + 0.0046922 prot_Q8N5B7 [extracellular] -> CoA [cytosol] + dihydroceramide pool [cytosol] + H+ [cytosol]
   Genes: CERS5

14. (arm)
   dihydroceramide pool + H2O -> pmet_HMR_0753  (cytosol)
   Genes: ACER3 or ASAH1 or ASAH2

15. (No1)
   1.6614e-07 prot_Q9NUN7 [extracellular] + pmet_HMR_0753 [cytosol] -> sphinganine [cytosol] + fatty acid pool [cytosol]
   Genes: ACER3

16. (reversible) (arm)
   sphinganine + fatty acid pool -> pmet_HMR_0753_REV  (cytosol)
   Genes: ACER3 or ASAH1 or ASAH2

17. (reversible) (No1)
   1.6614e-07 prot_Q9NUN7 [extracellular] + pmet_HMR_0753_REV [cytosol] -> dihydroceramide pool [cytosol] + H2O [cytosol]
   Genes: ACER3

18. (No1)
   dihydroceramide pool [cytosol] + H+ [cytosol] + NADPH [cytosol] + O2 [cytosol] + 0.00079365 prot_O15121 [extracellular] -> ceramide pool [cytosol] + 2 H2O [cytosol] + NADP+ [cytosol]
   Genes: DEGS1

19. (arm)
   ceramide pool + PC-LD pool -> pmet_HMR_0736  (cytosol)
   Genes: SGMS2 or SGMS1

20. (No1)
   0.00017921 prot_Q8NHU3 [extracellular] + pmet_HMR_0736 [cytosol] -> 1,2-diacylglycerol-LD-PC pool [cytosol] + SM pool [cytosol]
   Genes: SGMS2

21. HMR_8245
   H2O + SM pool -> sphingosylphosphorylcholine + fatty acid pool  (cytosol)

22. (arm)
   H2O + sphingosylphosphorylcholine -> pmet_HMR_8246  (cytosol)
   Genes: SMPD2 or SMPD4 or SMPD1

23. (No1)
   6.193e-07 prot_O60906 [extracellular] + pmet_HMR_8246 [cytosol] -> H+ [cytosol] + phosphocholine [cytosol] + sphingosine [cytosol]
   Genes: SMPD2

24. (arm)
   ATP + sphingosine -> pmet_HMR_0773  (cytosol)
   Genes: SPHK2 or DBP or SPHK1

25. (No1)
   0.0065053 prot_Q9NRA0 [extracellular] + pmet_HMR_0773 [cytosol] -> ADP [cytosol] + H+ [cytosol] + sphingosine-1-phosphate [cytosol]
   Genes: SPHK2

26. (arm)
   H2O + sphingosine-1-phosphate -> pmet_HMR_0775  (cytosol)
   Genes: PLPP1 or LPIN2 or LPIN3 or LPIN1 or PLPP2 or PLPP3

27. (No1)
   7.8468e-07 prot_O14494 [extracellular] + pmet_HMR_0775 [cytosol] -> Pi [cytosol] + sphingosine [cytosol]
   Genes: PLPP1

28. (No2)
   7.8468e-07 prot_Q92539 [extracellular] + pmet_HMR_0775 [cytosol] -> Pi [cytosol] + sphingosine [cytosol]
   Genes: LPIN2

29. (No3)
   7.8468e-07 prot_Q9BQK8 [extracellular] + pmet_HMR_0775 [cytosol] -> Pi [cytosol] + sphingosine [cytosol]
   Genes: LPIN3

30. (No4)
   7.8468e-07 prot_Q14693 [extracellular] + pmet_HMR_0775 [cytosol] -> Pi [cytosol] + sphingosine [cytosol]
   Genes: LPIN1

31. (No5)
   7.8468e-07 prot_O43688 [extracellular] + pmet_HMR_0775 [cytosol] -> Pi [cytosol] + sphingosine [cytosol]
   Genes: PLPP2

32. (No6)
   7.8468e-07 prot_O14495 [extracellular] + pmet_HMR_0775 [cytosol] -> Pi [cytosol] + sphingosine [cytosol]
   Genes: PLPP3

33. (No1)
   sphingosine-1-phosphate [cytosol] + 4.6529e-06 prot_O95470 [extracellular] -> ethanolamine-phosphate [cytosol] + hexadecenal [cytosol]
   Genes: SGPL1

34. (No1)
   ethanolamine-phosphate [cytosol] + hexadecanal [cytosol] + 4.6529e-06 prot_O95470 [extracellular] -> sphinganine-1-phosphate [cytosol]
   Genes: SGPL1

35. HMR_0781, EC 1.3.1.27
   H+ + hexadecenal + NADPH -> hexadecanal + NADP+  (cytosol)

36. (No2)
   0.0065053 prot_Q10586 [extracellular] + pmet_HMR_0773 [cytosol] -> ADP [cytosol] + H+ [cytosol] + sphingosine-1-phosphate [cytosol]
   Genes: DBP

37. (No3)
   0.0065053 prot_Q9NYA1 [extracellular] + pmet_HMR_0773 [cytosol] -> ADP [cytosol] + H+ [cytosol] + sphingosine-1-phosphate [cytosol]
   Genes: SPHK1

38. (No2)
   6.193e-07 prot_Q9NXE4 [extracellular] + pmet_HMR_8246 [cytosol] -> H+ [cytosol] + phosphocholine [cytosol] + sphingosine [cytosol]
   Genes: SMPD4

39. (No3)
   6.193e-07 prot_P17405 [extracellular] + pmet_HMR_8246 [cytosol] -> H+ [cytosol] + phosphocholine [cytosol] + sphingosine [cytosol]
   Genes: SMPD1

40. (arm)
   H2O + SM pool -> pmet_HMR_0795  (cytosol)
   Genes: SMPD2 or SMPD4 or SMPD1

41. (No1)
   pmet_HMR_0795 [cytosol] + 6.193e-07 prot_O60906 [extracellular] -> ceramide pool [cytosol] + H+ [cytosol] + phosphocholine [cytosol]
   Genes: SMPD2

42. (arm)
   ceramide pool + CoA + H+ -> pmet_HMR_0758  (cytosol)
   Genes: CERS5 or CERS2 or CERS6

43. (No1)
   0.0046922 prot_Q8N5B7 [extracellular] + pmet_HMR_0758 [cytosol] -> sphingosine [cytosol] + acyl-CoA pool [cytosol]
   Genes: CERS5

44. (No2)
   0.0046922 prot_Q96G23 [extracellular] + pmet_HMR_0758 [cytosol] -> sphingosine [cytosol] + acyl-CoA pool [cytosol]
   Genes: CERS2

45. (No3)
   0.0046922 prot_Q6ZMG9 [extracellular] + pmet_HMR_0758 [cytosol] -> sphingosine [cytosol] + acyl-CoA pool [cytosol]
   Genes: CERS6

46. (No1)
   ATP [cytosol] + ceramide pool [cytosol] + 0.00029219 prot_Q8TCT0 [extracellular] -> ADP [cytosol] + ceramide-1P pool [cytosol] + H+ [cytosol]
   Genes: CERK

47. (arm)
   ceramide-1P pool + H2O -> pmet_HMR_0767  (cytosol)
   Genes: PLPP1 or LPIN2 or PLPPR2 or PLPPR3 or LPIN3 or LPIN1 or PLPP2 or PLPP5 or PLPP3 or PLPP4

48. (No1)
   7.8468e-07 prot_O14494 [extracellular] + pmet_HMR_0767 [cytosol] -> ceramide pool [cytosol] + Pi [cytosol]
   Genes: PLPP1

49. (No1)
   ceramide pool [cytosol] + UDP-glucose [cytosol] + 0.10322 prot_Q16739 [extracellular] -> glucosylceramide pool [cytosol] + H+ [cytosol] + UDP [cytosol]
   Genes: UGCG

50. (arm)
   glucosylceramide pool + H2O -> pmet_HMR_0762  (cytosol)
   Genes: GBA2 or GBA1

51. (No1)
   pmet_HMR_0762 [cytosol] + 7.9365e-06 prot_Q9HCG7 [extracellular] -> ceramide pool [cytosol] + glucose [cytosol]
   Genes: GBA2

52. (No2)
   pmet_HMR_0762 [cytosol] + 7.9365e-06 prot_P04062 [extracellular] -> ceramide pool [cytosol] + glucose [cytosol]
   Genes: GBA1

53. (No2)
   7.8468e-07 prot_Q92539 [extracellular] + pmet_HMR_0767 [cytosol] -> ceramide pool [cytosol] + Pi [cytosol]
   Genes: LPIN2

54. (No3)
   pmet_HMR_0767 [cytosol] + 7.8468e-07 prot_Q96GM1 [extracellular] -> ceramide pool [cytosol] + Pi [cytosol]
   Genes: PLPPR2

55. (No4)
   pmet_HMR_0767 [cytosol] + 7.8468e-07 prot_Q6T4P5 [extracellular] -> ceramide pool [cytosol] + Pi [cytosol]
   Genes: PLPPR3

56. (No5)
   7.8468e-07 prot_Q9BQK8 [extracellular] + pmet_HMR_0767 [cytosol] -> ceramide pool [cytosol] + Pi [cytosol]
   Genes: LPIN3

57. (No6)
   7.8468e-07 prot_Q14693 [extracellular] + pmet_HMR_0767 [cytosol] -> ceramide pool [cytosol] + Pi [cytosol]
   Genes: LPIN1

58. (No7)
   7.8468e-07 prot_O43688 [extracellular] + pmet_HMR_0767 [cytosol] -> ceramide pool [cytosol] + Pi [cytosol]
   Genes: PLPP2

59. (No8)
   pmet_HMR_0767 [cytosol] + 7.8468e-07 prot_Q8NEB5 [extracellular] -> ceramide pool [cytosol] + Pi [cytosol]
   Genes: PLPP5

60. (No9)
   7.8468e-07 prot_O14495 [extracellular] + pmet_HMR_0767 [cytosol] -> ceramide pool [cytosol] + Pi [cytosol]
   Genes: PLPP3

61. (No10)
   pmet_HMR_0767 [cytosol] + 7.8468e-07 prot_Q5VZY2 [extracellular] -> ceramide pool [cytosol] + Pi [cytosol]
   Genes: PLPP4

62. (No2)
   pmet_HMR_0795 [cytosol] + 6.193e-07 prot_Q9NXE4 [extracellular] -> ceramide pool [cytosol] + H+ [cytosol] + phosphocholine [cytosol]
   Genes: SMPD4

63. (No3)
   pmet_HMR_0795 [cytosol] + 6.193e-07 prot_P17405 [extracellular] -> ceramide pool [cytosol] + H+ [cytosol] + phosphocholine [cytosol]
   Genes: SMPD1

64. (No2)
   0.00017921 prot_Q86VZ5 [extracellular] + pmet_HMR_0736 [cytosol] -> 1,2-diacylglycerol-LD-PC pool [cytosol] + SM pool [cytosol]
   Genes: SGMS1

65. (No1)
   dihydroceramide pool [cytosol] + NADP+ [cytosol] + 0.00079365 prot_O15121 [extracellular] -> ceramide pool [cytosol] + H+ [cytosol] + NADPH [cytosol]
   Genes: DEGS1

66. (No1)
   dihydroceramide pool [cytosol] + FAD [cytosol] + 0.00079365 prot_O15121 [extracellular] -> ceramide pool [cytosol] + FADH2 [cytosol]
   Genes: DEGS1

67. (reversible) (No2)
   3.0466e-05 prot_Q13510 [extracellular] + pmet_HMR_0753_REV [cytosol] -> dihydroceramide pool [cytosol] + H2O [cytosol]
   Genes: ASAH1

68. (reversible) (No3)
   3.0466e-05 prot_Q9NR71 [extracellular] + pmet_HMR_0753_REV [cytosol] -> dihydroceramide pool [cytosol] + H2O [cytosol]
   Genes: ASAH2

69. (No2)
   pmet_HMR_0753 [cytosol] + 3.0466e-05 prot_Q13510 [extracellular] -> sphinganine [cytosol] + fatty acid pool [cytosol]
   Genes: ASAH1

70. (No3)
   pmet_HMR_0753 [cytosol] + 3.0466e-05 prot_Q9NR71 [extracellular] -> sphinganine [cytosol] + fatty acid pool [cytosol]
   Genes: ASAH2

71. (No2)
   pmet_HMR_0750 [cytosol] + 0.0046922 prot_Q96G23 [extracellular] -> CoA [cytosol] + dihydroceramide pool [cytosol] + H+ [cytosol]
   Genes: CERS2

72. (No3)
   pmet_HMR_0750 [cytosol] + 0.0046922 prot_Q6ZMG9 [extracellular] -> CoA [cytosol] + dihydroceramide pool [cytosol] + H+ [cytosol]
   Genes: CERS6

73. (No2)
   pmet_HMR_0746 [cytosol] + 7.8468e-07 prot_Q92539 [extracellular] -> Pi [cytosol] + sphinganine [cytosol]
   Genes: LPIN2

74. (No3)
   pmet_HMR_0746 [cytosol] + 7.8468e-07 prot_Q9BQK8 [extracellular] -> Pi [cytosol] + sphinganine [cytosol]
   Genes: LPIN3

75. (No4)
   pmet_HMR_0746 [cytosol] + 7.8468e-07 prot_Q14693 [extracellular] -> Pi [cytosol] + sphinganine [cytosol]
   Genes: LPIN1

76. (No5)
   pmet_HMR_0746 [cytosol] + 7.8468e-07 prot_O43688 [extracellular] -> Pi [cytosol] + sphinganine [cytosol]
   Genes: PLPP2

77. (No6)
   pmet_HMR_0746 [cytosol] + 7.8468e-07 prot_O14495 [extracellular] -> Pi [cytosol] + sphinganine [cytosol]
   Genes: PLPP3

78. (No2)
   pmet_HMR_0744 [cytosol] + 0.0065053 prot_Q10586 [extracellular] -> ADP [cytosol] + H+ [cytosol] + sphinganine-1-phosphate [cytosol]
   Genes: DBP

79. (No3)
   pmet_HMR_0744 [cytosol] + 0.0065053 prot_Q9NYA1 [extracellular] -> ADP [cytosol] + H+ [cytosol] + sphinganine-1-phosphate [cytosol]
   Genes: SPHK1

80. (arm)
   H2O + sphingosine-1-phosphate -> pmet_HMR_0783  (extracellular)
   Genes: PLPP1 or PLPP2 or PLPP3

81. (No1)
   7.8468e-07 prot_O14494 + pmet_HMR_0783 -> Pi + sphingosine  (extracellular)
   Genes: PLPP1

82. (No2)
   7.8468e-07 prot_O43688 + pmet_HMR_0783 -> Pi + sphingosine  (extracellular)
   Genes: PLPP2

83. (No3)
   7.8468e-07 prot_O14495 + pmet_HMR_0783 -> Pi + sphingosine  (extracellular)
   Genes: PLPP3

84. (No1)
   glucosylceramide pool [Golgi apparatus] + UDP-galactose [Golgi apparatus] + 0.0015694 prot_Q9Y2A9 [extracellular] -> H+ [Golgi apparatus] + LacCer pool [Golgi apparatus] + UDP [Golgi apparatus]
   Genes: B3GNT3

85. (No1)
   LacCer pool [Golgi apparatus] + UDP-galactose [Golgi apparatus] + 4444.44 prot_Q9NPC4 [extracellular] -> globotriaosylceramide [Golgi apparatus] + H+ [Golgi apparatus] + UDP [Golgi apparatus]
   Genes: A4GALT

86. (No1)
   globotriaosylceramide [Golgi apparatus] + UDP-N-acetyl-D-galactosamine [Golgi apparatus] + 0.24582 prot_O75752 [extracellular] -> globoside [Golgi apparatus] + H+ [Golgi apparatus] + UDP [Golgi apparatus]
   Genes: B3GALNT1

87. (No1)
   globoside [Golgi apparatus] + UDP-galactose [Golgi apparatus] + 5.4616e-08 prot_Q9Y2C3 [extracellular] -> galactosylgloboside [Golgi apparatus] + H+ [Golgi apparatus] + UDP [Golgi apparatus]
   Genes: B3GALT5

88. (No1)
   galactosylgloboside [Golgi apparatus] + UDP-N-acetylglucosamine [Golgi apparatus] + 0.0015694 prot_Q9Y2A9 [extracellular] -> glcnac-gal-globoside [Golgi apparatus] + H+ [Golgi apparatus] + UDP [Golgi apparatus]
   Genes: B3GNT3

89. (No1)
   glcnac-gal-globoside [Golgi apparatus] + UDP-galactose [Golgi apparatus] + 0.0015694 prot_Q9Y2A9 [extracellular] -> gal-glcnac-gal-globoside [Golgi apparatus] + H+ [Golgi apparatus] + UDP [Golgi apparatus]
   Genes: B3GNT3

90. (arm)
   CMP-N-acetylneuraminate + galactosylgloboside -> pmet_HMR_8155  (Golgi apparatus)
   Genes: ST3GAL1 or ST3GAL4 or ST3GAL2

91. (No1)
   8.6806e-06 prot_Q11201 [extracellular] + pmet_HMR_8155 [Golgi apparatus] -> CMP [Golgi apparatus] + H+ [Golgi apparatus] + sialyl-galactosylgloboside [Golgi apparatus]
   Genes: ST3GAL1

92. (No1)
   CMP-N-acetylneuraminate [Golgi apparatus] + sialyl-galactosylgloboside [Golgi apparatus] + 0.00047081 prot_Q9UJ37 [extracellular] -> CMP [Golgi apparatus] + H+ [Golgi apparatus] + sialyl(1,3)-sialyl(2,6)-galactosylgloboside [Golgi apparatus]
   Genes: ST6GALNAC2

93. (No1)
   CMP-N-acetylneuraminate [Golgi apparatus] + sialyl-galactosylgloboside [Golgi apparatus] + 0.00047081 prot_Q9UJ37 [extracellular] -> CMP [Golgi apparatus] + H+ [Golgi apparatus] + sialyl(2,3)-sialyl(2,6)-galactosylgloboside [Golgi apparatus]
   Genes: ST6GALNAC2

94. (No1)
   CMP-N-acetylneuraminate [Golgi apparatus] + sialyl-galactosylgloboside [Golgi apparatus] + 0.016033 prot_Q92185 [extracellular] -> CMP [Golgi apparatus] + disialylgalactosylgloboside [Golgi apparatus] + H+ [Golgi apparatus]
   Genes: ST8SIA1

95. (No2)
   0.00047081 prot_Q11206 [extracellular] + pmet_HMR_8155 [Golgi apparatus] -> CMP [Golgi apparatus] + H+ [Golgi apparatus] + sialyl-galactosylgloboside [Golgi apparatus]
   Genes: ST3GAL4

96. (No3)
   8.6806e-06 prot_Q16842 [extracellular] + pmet_HMR_8155 [Golgi apparatus] -> CMP [Golgi apparatus] + H+ [Golgi apparatus] + sialyl-galactosylgloboside [Golgi apparatus]
   Genes: ST3GAL2

97. (No1)
   globoside [Golgi apparatus] + N-acetylgalactosamine [Golgi apparatus] + 0.0015694 prot_Q9Y2A9 [extracellular] -> beta-GalNAc-globoside [Golgi apparatus] + H2O [Golgi apparatus]
   Genes: B3GNT3

98. (No1)
   globoside [Golgi apparatus] + UDP-N-acetyl-D-galactosamine [Golgi apparatus] + 8.0051e-05 prot_Q8N5D6 [extracellular] -> alpha-GalNAc-globoside [Golgi apparatus] + H+ [Golgi apparatus] + UDP [Golgi apparatus]
   Genes: GBGT1

99. (No1)
   globotriaosylceramide [Golgi apparatus] + UDP-galactose [Golgi apparatus] + 0.0015694 prot_Q9Y2A9 [extracellular] -> galthcrm heparan sulfate [Golgi apparatus] + H+ [Golgi apparatus] + UDP [Golgi apparatus]
   Genes: B3GNT3

100. (No1)
   galthcrm heparan sulfate [Golgi apparatus] + UDP-galactose [Golgi apparatus] + 0.0015694 prot_Q9Y2A9 [extracellular] -> galgalthcrm heparan sulfate [Golgi apparatus] + H+ [Golgi apparatus] + UDP [Golgi apparatus]
   Genes: B3GNT3

101. (No1)
   galgalthcrm heparan sulfate [Golgi apparatus] + UDP-galactose [Golgi apparatus] + 0.0015694 prot_Q9Y2A9 [extracellular] -> galgalgalthcrm heparan sulfate [Golgi apparatus] + H+ [Golgi apparatus] + UDP [Golgi apparatus]
   Genes: B3GNT3

102. (No1)
   LacCer pool [Golgi apparatus] + UDP-N-acetyl-D-galactosamine [Golgi apparatus] + 3.0418e-08 prot_Q00973 [extracellular] -> GA2 [Golgi apparatus] + H+ [Golgi apparatus] + UDP [Golgi apparatus]
   Genes: B4GALNT1

103. (No1)
   GA2 [Golgi apparatus] + UDP-galactose [Golgi apparatus] + 5.4616e-08 prot_O96024 [extracellular] -> GA1 [Golgi apparatus] + H+ [Golgi apparatus] + UDP [Golgi apparatus]
   Genes: B3GALT4

104. (arm)
   CMP-N-acetylneuraminate + GA1 -> pmet_HMR_8167  (Golgi apparatus)
   Genes: ST3GAL1 or ST3GAL4 or ST3GAL2

105. (No1)
   8.6806e-06 prot_Q11201 [extracellular] + pmet_HMR_8167 [Golgi apparatus] -> CMP [Golgi apparatus] + GM1b [Golgi apparatus] + H+ [Golgi apparatus]
   Genes: ST3GAL1

106. (arm)
   CMP-N-acetylneuraminate + GM1b -> pmet_HMR_8168  (Golgi apparatus)
   Genes: ST6GALNAC5 or ST6GALNAC4 or ST6GALNAC6

107. (No1)
   pmet_HMR_8168 [Golgi apparatus] + 0.00047081 prot_Q9BVH7 [extracellular] -> CMP [Golgi apparatus] + GD1alpha [Golgi apparatus] + H+ [Golgi apparatus]
   Genes: ST6GALNAC5

108. (No1)
   CMP-N-acetylneuraminate [Golgi apparatus] + GD1alpha [Golgi apparatus] + 0.00047081 prot_Q9UJ37 [extracellular] -> CMP [Golgi apparatus] + GT1aalpha [Golgi apparatus] + H+ [Golgi apparatus]
   Genes: ST6GALNAC2

109. (No1)
   CMP-N-acetylneuraminate [Golgi apparatus] + GT1aalpha [Golgi apparatus] + 0.00047081 prot_Q9UJ37 [extracellular] -> CMP [Golgi apparatus] + GQ1balpha [Golgi apparatus] + H+ [Golgi apparatus]
   Genes: ST6GALNAC2

110. (No2)
   pmet_HMR_8168 [Golgi apparatus] + 0.00047081 prot_Q9H4F1 [extracellular] -> CMP [Golgi apparatus] + GD1alpha [Golgi apparatus] + H+ [Golgi apparatus]
   Genes: ST6GALNAC4

111. (No3)
   pmet_HMR_8168 [Golgi apparatus] + 0.00047081 prot_Q969X2 [extracellular] -> CMP [Golgi apparatus] + GD1alpha [Golgi apparatus] + H+ [Golgi apparatus]
   Genes: ST6GALNAC6

112. (No1)
   CMP-N-acetylneuraminate [Golgi apparatus] + GM1b [Golgi apparatus] + 0.00047081 prot_O15466 [extracellular] -> CMP [Golgi apparatus] + GD1c [Golgi apparatus] + H+ [Golgi apparatus]
   Genes: ST8SIA5

113. (No2)
   0.00047081 prot_Q11206 [extracellular] + pmet_HMR_8167 [Golgi apparatus] -> CMP [Golgi apparatus] + GM1b [Golgi apparatus] + H+ [Golgi apparatus]
   Genes: ST3GAL4

114. (No3)
   8.6806e-06 prot_Q16842 [extracellular] + pmet_HMR_8167 [Golgi apparatus] -> CMP [Golgi apparatus] + GM1b [Golgi apparatus] + H+ [Golgi apparatus]
   Genes: ST3GAL2

115. (No1)
   CMP-N-acetylneuraminate [Golgi apparatus] + GA2 [Golgi apparatus] + 0.00047081 prot_Q9UJ37 [extracellular] -> CMP [Golgi apparatus] + GM2alpha [Golgi apparatus] + H+ [Golgi apparatus]
   Genes: ST6GALNAC2

116. (No1)
   GM2alpha [Golgi apparatus] + UDP-galactose [Golgi apparatus] + 0.0015694 prot_Q9Y2A9 [extracellular] -> GM1alpha [Golgi apparatus] + H+ [Golgi apparatus] + UDP [Golgi apparatus]
   Genes: B3GNT3

117. (No1)
   CMP-N-acetylneuraminate [Golgi apparatus] + GM1alpha [Golgi apparatus] + 0.00047081 prot_Q9UJ37 [extracellular] -> CMP [Golgi apparatus] + GD1beta [Golgi apparatus] + H+ [Golgi apparatus]
   Genes: ST6GALNAC2

118. (No1)
   CMP-N-acetylneuraminate [Golgi apparatus] + LacCer pool [Golgi apparatus] + 0.45929 prot_Q9UNP4 [extracellular] -> CMP [Golgi apparatus] + GM3 [Golgi apparatus] + H+ [Golgi apparatus]
   Genes: ST3GAL5

119. (No1)
   CMP-N-acetylneuraminate [Golgi apparatus] + GM3 [Golgi apparatus] + 0.016033 prot_Q92185 [extracellular] -> CMP [Golgi apparatus] + GD3 [Golgi apparatus] + H+ [Golgi apparatus]
   Genes: ST8SIA1

120. HMR_8226
   acetyl-CoA + GD3 -> 9-O-acetylated-GD3 + CoA  (Golgi apparatus)
   Genes: SLC33A1

121. (No1)
   CMP-N-acetylneuraminate [Golgi apparatus] + GD3 [Golgi apparatus] + 0.00047081 prot_O15466 [extracellular] -> CMP [Golgi apparatus] + GT3 [Golgi apparatus] + H+ [Golgi apparatus]
   Genes: ST8SIA5

122. HMR_8228
   acetyl-CoA + GT3 -> 9-O-acetylated-GT3 + CoA  (Golgi apparatus)
   Genes: SLC33A1

123. (No1)
   GT3 [Golgi apparatus] + UDP-N-acetyl-D-galactosamine [Golgi apparatus] + 3.0418e-08 prot_Q00973 [extracellular] -> GT2 [Golgi apparatus] + H+ [Golgi apparatus] + UDP [Golgi apparatus]
   Genes: B4GALNT1

124. (No1)
   GT2 [Golgi apparatus] + UDP-galactose [Golgi apparatus] + 5.4616e-08 prot_O96024 [extracellular] -> GT1c [Golgi apparatus] + H+ [Golgi apparatus] + UDP [Golgi apparatus]
   Genes: B3GALT4

125. (No1)
   CMP-N-acetylneuraminate [Golgi apparatus] + GT1c [Golgi apparatus] + 0.00047081 prot_Q9UJ37 [extracellular] -> CMP [Golgi apparatus] + GQ1c [Golgi apparatus] + H+ [Golgi apparatus]
   Genes: ST6GALNAC2

126. (No1)
   CMP-N-acetylneuraminate [Golgi apparatus] + GQ1c [Golgi apparatus] + 0.00047081 prot_Q9UJ37 [extracellular] -> CMP [Golgi apparatus] + GP1c [Golgi apparatus] + H+ [Golgi apparatus]
   Genes: ST6GALNAC2

Subsystem: Sphingolipid metabolism